One subsystem of Gut microbiome atlas model msp_0305, a genome-scale metabolic model of Roseburia sp. CAG:303 (metagenomic species pangenome msp_0305): 6 reactions.
The model file names no subsystems; reactions are grouped by the subsystem or pathway that their identifiers have in BiGG, VMH, KEGG or MetaCyc, so a group may be only a fragment of its pathway.

1. rxn03258, EC 2.1.1.6
   S-Adenosyl-L-methionine + 2-Hydroxyestrone -> S-Adenosyl-homocysteine + H+ + 2-Methoxyestrone  (cytosol)

2. rxn03260, EC 2.1.1.-
   S-Adenosyl-L-methionine + 2-OH-Estradiol -> S-Adenosyl-homocysteine + H+ + 2-Methoxyestradiol-17beta  (cytosol)

3. Cortolone:NAD+ oxidoreductase, EC 1.1.1.53
   NADH + H+ + Urocortisone -> NAD + Cortolone  (cytosol)

4. Cortol:NAD+ oxidoreductase, EC 1.1.1.53
   NADH + H+ + Urocortisol -> NAD + Cortol  (cytosol)

5. 3alpha,20alpha,21-Trihydroxy-5beta-pregnane-11-one:NAD+, EC 1.1.1.53
   NADH + H+ + 5beta-Pregnane-3alpha,21-diol-11,20-dione -> NAD + 3alpha,20alpha,21-Trihydroxy-5beta-pregnane-11-one  (cytosol)

6. Pregnanediol:NAD+ oxidoreductase, EC 1.1.1.53
   NADH + H+ + 3alpha-Hydroxy-5beta-pregnane-20-one -> NAD + Diol  (cytosol)

Subsystem: Steroid hormone biosynthesis